Pseudomonas_aeruginosa_RSW15_SEED_model (liaochen1988/Source_code_for_Pseudomonas_Metabolomics_Paper), a genome-scale metabolic model of Pseudomonas aeruginosa: subsystems with one or two reactions
The model file names no subsystems; reactions are grouped by the subsystem or pathway that their identifiers have in BiGG, VMH, KEGG or MetaCyc, so a group may be only a fragment of its pathway.

Biosynthesis of siderophore group nonribosomal peptides
- H2O + Isochorismate -> Pyruvate + 2,3-Dihydroxy-2,3-dihydrobenzoate in the cytosol_0. Isochorismate pyruvate-hydrolase (EC 3.3.2.1), encoded by fig|287.6645.peg.3959 or fig|287.6645.peg.1200.

Caprolactam degradation
- H+ + 6-Oxohexanoate <-> H2O + Cyclohexan-1,2-dione in the cytosol_0. cyclohexane 1 2 dione acylhydrolase decyclizing (EC 3.7.1.11), encoded by fig|287.6645.peg.3604.
- H2O + O2 + Cyclohexanamine <-> NH3 + H2O2 + Cyclohexanone in the cytosol_0. Cyclohexylamine:oxygen oxidoreductase (deaminating) (EC 1.4.3.12), encoded by fig|287.6645.peg.4912.

superpathway of purines degradation in plants
- H2O + H+ + Guanosine <-> NH3 + Xanthosine in the cytosol_0. Guanosine aminohydrolase (EC 3.5.4.15), encoded by fig|287.6645.peg.5888.

glycerol-3-phosphate to cytochrome bo oxidase electron transfer
- Glycerol-3-phosphate + Ubiquinone-8 -> Glycerone-phosphate + Ubiquinol-8 in the cytosol_0. sn glycerol 3 phosphate ubiquinone 8 oxidoreductase (EC 1.1.5.3, 1.1.99.5), encoded by fig|287.6645.peg.2119 or fig|287.6645.peg.1498.
- Glycerol-3-phosphate + 2-Demethylmenaquinone 8 -> Glycerone-phosphate + 2-Demethylmenaquinol 8 in the cytosol_0. anaerobic glycerol 3 phosphate dehydrogenase (EC 1.1.5.3, 1.1.99.5), encoded by fig|287.6645.peg.2119 or fig|287.6645.peg.1498.

(aminomethyl)phosphonate degradation
- H2O + PPi -> 2 Phosphate + H+ in the cytosol_0. diphosphate phosphohydrolase (EC 3.6.1.1), encoded by fig|287.6645.peg.1002.

L-idonate degradation
- NAD + GLCN <-> NADH + H+ + 5-Dehydrogluconate in the cytosol_0. D-Gluconate:NAD+ 5-oxidoreductase (EC 1.1.1.69), encoded by fig|287.6645.peg.3377.
- NADP + GLCN <-> NADPH + H+ + 5-Dehydrogluconate in the cytosol_0. D-Gluconate:NADP+ 5-oxidoreductase (EC 1.1.1.69), encoded by fig|287.6645.peg.3377.

Sphingolipid metabolism
- Ceramide + Lecithin <-> Sphingomyelin + 1,2-Diacyl-sn-glycerol in the cytosol_0. ceramide:phosphatidylcholine cholinephosphotransferase (EC 2.7.8.27), encoded by fig|287.6645.peg.1534.

kievitone detoxification
- Kievitone hydrate <-> H2O + Kievitone in the cytosol_0. Kievitone-hydrate hydro-lyase (EC 4.2.1.95), encoded by fig|287.6645.peg.4080 or fig|287.6645.peg.3843.

Fluorobenzoate degradation
- O2 + 3-Fluorocatechol <-> 2 H+ + 2-Fluoro-cis,cis-muconate in the cytosol_0. 3-fluorocatechol:oxygen 1,2-oxidoreductase (EC 1.13.11.1), encoded by fig|287.6645.peg.3026.
- O2 + 4-Fluorocatechol <-> 2 H+ + 3-Fluoro-cis,cis-muconate in the cytosol_0. 4-fluorocatechol:oxygen 1,2-oxidoreductase (EC 1.13.11.1), encoded by fig|287.6645.peg.3026.

anaerobic aromatic compound degradation (Thauera aromatica)
- H2O + 6-Oxo-2-hydroxycyclohexane-1-carboxyl-CoA <-> H+ + 3-Hydroxypimelyl-CoA in the cytosol_0. rxn03872 (EC 3.1.2.-, 3.7.1.21), encoded by fig|287.6645.peg.1453.

pyruvate fermentation to opines
- H2O + NAD + beta-Alanopine <-> NADH + Pyruvate + H+ + beta-Alanine in the cytosol_0. N D 1 carboxyethyl beta alanine NAD oxidoreductase beta alanine forming (EC 1.5.1.26), encoded by fig|287.6645.peg.411.

Carbon fixation pathways in prokaryotes
- (3S)-Citryl-CoA <-> Acetyl-CoA + Oxaloacetate + H+ in the cytosol_0. 3S citryl CoA oxaloacetate lyase acetyl CoA forming (EC 4.1.3.34), encoded by fig|287.6645.peg.2184.
- Fumarate + FADH2 -> FAD + Succinate + H+ in the cytosol_0. Succinate:(acceptor) oxidoreductase (EC 1.3.99.1), encoded by fig|287.6645.peg.4057 or fig|287.6645.peg.4056 or (unknown gene and fig|287.6645.peg.4055 and fig|287.6645.peg.4054).

Flavonoid biosynthesis
- NADPH + 4 H+ + 3 Malonyl-CoA + 4-Coumaroyl-CoA <-> H2O + NADP + 4 CoA + 3 CO2 + Isoliquiritigenin in the cytosol_0. malonyl-CoA:4-coumaroyl-CoA malonyltransferase (cyclizing, reducing) (EC 1.3.1.-, 2.3.1.170, 2.3.1.74), encoded by fig|287.6645.peg.251 or fig|287.6645.peg.1493.

Cyanoamino acid metabolism
- L-Glutamate + L-3-Cyanoalanine <-> H2O + gamma-Glutamyl-beta-cyanoalanine in the cytosol_0. (5-Glutamyl)-peptide:amino-acid 5-glutamyltransferase (EC 2.3.2.2), encoded by fig|287.6645.peg.180 or fig|287.6645.peg.422 or fig|287.6645.peg.4309.
- (Z)-Phenylacetaldehyde oxime <-> H2O + Benzyl cyanide in the cytosol_0. (Z)-phenylacetaldehyde-oxime hydro-lyase (EC 4.99.1.7), encoded by fig|287.6645.peg.5743 or fig|287.6645.peg.6247.

Monoterpenoid biosynthesis
- NADPH + O2 + H+ + (+)-Limonene <-> H2O + NADP + (+)-trans-Carveol in the cytosol_0. limonene NADPH oxygen oxidoreductase 6 hydroxylating (EC 1.14.13.80, 1.14.14.53), encoded by fig|287.6645.peg.2246.

fructan biosynthesis
- 2 Sucrose <-> D-Glucose + 1F-beta-D-Fructosylsucrose in the cytosol_0. sucrose sucrose 1 beta D fructosyltransferase (EC 2.4.1.99), encoded by fig|287.6645.peg.5148 or fig|287.6645.peg.5731.

Steroid hormone biosynthesis
- H2O + Dehydroepiandrosterone sulfate <-> Sulfate + H+ + DHA in the cytosol_0. 3beta-Hydroxyandrost-5-en-17-one 3-sulfate sulfohydrolase (EC 3.1.6.2), encoded by fig|287.6645.peg.31.

glycerol degradation I
- Glycerol [cytosol_0] <-> Glycerol [extracellular_0]. glycerol transport in/out via diffusion reversible, encoded by fig|287.6645.peg.1502.

citrate lyase activation
- ATP + Dephospho-CoA <-> Adenine + 2'-(5''-triphosphoribosyl)-3'-dephospho-CoA in the cytosol_0. ATP 3 dephospho CoA 5 triphosphoribosyltransferase (EC 2.4.2.52, 2.7.8.25), encoded by fig|287.6645.peg.5436.

catechol degradation to beta-ketoadipate
- Muconolactone <-> H+ + cis,cis-Muconate in the cytosol_0. 2,5-Dihydro-5-oxofuran-2-acetate lyase (decyclizing) (EC 5.5.1.1), encoded by fig|287.6645.peg.3024.
- Muconolactone <-> 3-oxoadipate-enol-lactone in the cytosol_0. 5 oxo 2 5 dihydrofuran 2 acetate delta3 delat2 isomerase (EC 5.3.3.4), encoded by fig|287.6645.peg.3025.

superpathway of phospholipid biosynthesis I (bacteria)
- Glycerol-3-phosphate + strcoa -> CoA + 1-octadecanoyl-sn-glycerol 3-phosphate in the cytosol_0. acyl CoA sn glycerol 3 phosphate 1 O acyltransferase (EC 2.3.1.15), encoded by fig|287.6645.peg.1408.

Clavulanic acid biosynthesis
- L-Arginine + Glyceraldehyde3-phosphate <-> Phosphate + H+ + L-N2-(2-Carboxyethyl)arginine in the cytosol_0. rxn03762 (EC 2.5.1.66), encoded by fig|287.6645.peg.5223.

acetyl-CoA fermentation to butanoate II
- NADP + 3-Hydroxybutanoyl-CoA <-> NADPH + 2 H+ + Acetoacetyl-CoA in the cytosol_0. (S)-3-Hydroxybutanoyl-CoA:NADP+ oxidoreductase (EC 1.1.1.157, 1.1.1.36), encoded by fig|287.6645.peg.4010.

Bisphenol degradation
- O2 + Resacetophenone <-> Formate + 2 H+ + 4-Hydroxybenzoate in the cytosol_0. 2,4'-dihydroxyacetophenone oxidoreductase (C-C-bond-cleaving) (EC 1.13.11.41), encoded by fig|287.6645.peg.936.

Arachidonic acid metabolism
- 2 GSH + 15(S)-HPETE <-> H2O + Oxidized glutathione + 15(S)-HETE in the cytosol_0. Glutathione: 15-HPETE oxidoreductase (EC 1.11.1.9), encoded by fig|287.6645.peg.2331 or fig|287.6645.peg.4833 or fig|287.6645.peg.4364.
- 2 GSH + 5(S)-HPETE <-> H2O + Oxidized glutathione + 5-HETE in the cytosol_0. Glutathione: 5-HPETE oxidoreductase (EC 1.11.1.9), encoded by fig|287.6645.peg.2331 or fig|287.6645.peg.4833 or fig|287.6645.peg.4364.

Ether lipid metabolism
- CMP + 2 H+ + Plasmenylethanolamine <-> CDPethanolamine + 1-Alkenyl-2-acylglycerol in the cytosol_0. rxn07261 (EC 2.7.8.1), encoded by fig|287.6645.peg.5187.
- CDPethanolamine + 1-Alkyl-2-acylglycerol <-> CMP + 2 H+ + 1-Alkyl-2-acylglycerophosphoethanolamine in the cytosol_0. CDPethanolamine 1 alkyl 2 acylglycerol ethanolaminephosphotransferase (EC 2.7.8.1), encoded by fig|287.6645.peg.5187.

Lipoic acid metabolism
- ATP + Lipoate <-> PPi + Lipoyl-AMP in the cytosol_0. ATP:lipoate adenylyltransferase (EC 2.7.7.63), encoded by fig|287.6645.peg.5053.

Indole alkaloid biosynthesis
- S-Adenosyl-L-methionine + 16-Methoxy-2,3-dihydro-3-hydroxytabersonine <-> S-Adenosyl-homocysteine + H+ + Deacetoxyvindoline in the cytosol_0. S Adenosyl L methionine 16 methoxy 2 3 dihydro 3 hydroxytabersonine N methyltransferase (EC 2.1.1.99), encoded by fig|287.6645.peg.4040 or fig|287.6645.peg.5534.

D-Arginine and D-ornithine metabolism
- Ornithine <-> D-Ornithine in the cytosol_0. ornithine racemase (EC 5.1.1.10, 5.1.1.12, 5.1.1.9), encoded by fig|287.6645.peg.2131 or fig|287.6645.peg.6101 or fig|287.6645.peg.3897.
- L-Arginine <-> D-Arginine in the cytosol_0. arginine racemase (EC 5.1.1.9), encoded by fig|287.6645.peg.3897 or fig|287.6645.peg.6101 or fig|287.6645.peg.2131.

superoxide radicals degradation
- 2 H+ + 2 O2- -> O2 + H2O2 in the cytosol_0. Superoxide:superoxide oxidoreductase (EC 1.15.1.1), encoded by fig|287.6645.peg.5138 or fig|287.6645.peg.5242.

superpathway of chorismate metabolism
- H2O + GTP -> Formate + H+ + 7,8-Dihydroneopterin 3'-triphosphate in the cytosol_0. GTP 7,8-8,9-dihydrolase (EC 3.5.4.16), encoded by (fig|287.6645.peg.1651 or fig|287.6645.peg.3962) or fig|287.6645.peg.6495.
- Farnesylfarnesylgeraniol + 1-4-Dihydroxy-2-naphthoate -> CO2 + PPi + 2-Demethylmenaquinol 8 in the cytosol_0. 1,4-dihydroxy-2-naphthoate octaprenyltransferase (EC 2.5.1.74), encoded by unknown gene.

choline-O-sulfate degradation
- H2O + Choline sulfate -> Sulfate + H+ + Choline in the cytosol_0. Choline sulfate sulfohydrolase (EC 3.1.6.6), encoded by fig|287.6645.peg.31.

TCA cycle VII (acetate-producers)
- L-Malate + Ubiquinone-8 -> Oxaloacetate + Ubiquinol-8 in the cytosol_0. FAD dependent malate dehydrogenase (EC 1.1.5.4, 1.1.99.16), encoded by fig|287.6645.peg.1636 or fig|287.6645.peg.5430.

Flavone and flavonol biosynthesis
- S-Adenosyl-L-methionine + Apigenin <-> S-Adenosyl-homocysteine + H+ + Acacetin in the cytosol_0. S Adenosyl L methionine 5 7 4 trihydroxyflavone 4 O methyltransferase (EC 2.1.1.75), encoded by fig|287.6645.peg.6502 or fig|287.6645.peg.2361.

rubber biosynthesis
- Isopentenyldiphosphate + Farnesyldiphosphate -> PPi + H+ + trans,trans,cis-Geranylgeranyl diphosphate in the cytosol_0. Farnesyl diphosphate Isopentenyl diphosphate farnesyl cistransferase (EC 2.5.1.-), encoded by fig|287.6645.peg.1429.

Lipid A-core biosynthesis (E. coli K-12)
- ADP-L-glycero-D-manno-heptose + 3 H+ + kdo2-lipid a -> ADP + heptosyl-kdo2-lipidA in the cytosol_0. heptosyltransferase I (LPS core synthesis) (EC 2.4.-.-), encoded by unknown gene.
- ADP-L-glycero-D-manno-heptose + heptosyl-kdo2-lipidA <-> ADP + heptosyl-heptosyl-kdo2-lipidA in the cytosol_0. heptosyltransferase II (LPS core synthesis) (EC 2.-.-.-), encoded by fig|287.6645.peg.5831.

sophoraflavanone G biosynthesis
- DMAPP + Leachianone G <-> PPi + H+ + Sophoraflavanone G in the cytosol_0. dimethylallyl-diphosphate:leachianone-G 2''-dimethylallyltransferase (EC 2.5.1.71), encoded by fig|287.6645.peg.5758.

formaldehyde oxidation II (glutathione-dependent)
- NADP + S-(Hydroxymethyl)glutathione <-> NADPH + H+ + S-Formylglutathione in the cytosol_0. S-(hydroxymethyl)glutathione:NADP+ oxidoreductase (EC 1.1.1.284), encoded by fig|287.6645.peg.1452.

superpathway of phospholipid biosynthesis II (plants)
- CTP + N-Methylethanolamine phosphate <-> PPi + CDP-N-methylethanolamine in the cytosol_0. CTP:N-methylethanolamine-phosphate cytidylyltransferase (EC 2.7.7.57), encoded by fig|287.6645.peg.1448.

ATP biosynthesis
- ADP [cytosol_0] + Phosphate [cytosol_0] + 4 H+ [extracellular_0] <-> H2O [cytosol_0] + ATP [cytosol_0] + 3 H+ [cytosol_0]. F1 ATPase (EC 3.6.3.14, 7.1.2.2), encoded by unknown gene and fig|287.6645.peg.6513 and fig|287.6645.peg.6511 and unknown gene and fig|287.6645.peg.6512 and unknown gene and fig|287.6645.peg.6517 and fig|287.6645.peg.6510 and fig|287.6645.peg.6509.

Stilbenoid, diarylheptanoid and gingerol biosynthesis
- 3 H+ + 3 Malonyl-CoA + Cinnamoyl-CoA <-> 4 CoA + 4 CO2 + Pinosylvin in the cytosol_0. Malonyl-CoA:cinnamoyl-CoA malonyltransferase (cyclizing) (EC 2.3.1.146), encoded by fig|287.6645.peg.5426.

Isoflavonoid biosynthesis
- NADP + 2'-Hydroxydihydrodaidzein <-> NADPH + H+ + 2'-Hydroxydaidzein in the cytosol_0. 2'-hydroxy-2,3-dihydrodaidzein:NADP+ 2-oxidoreductase (EC 1.3.1.51), encoded by fig|287.6645.peg.2243.

adenosylcobalamin biosynthesis II (aerobic)
- S-Adenosyl-L-methionine + UroporphyrinogenIII <-> S-Adenosyl-homocysteine + H+ + Precorrin 1 in the cytosol_0. S-adenosyl-L-methionine:uroporphyrinogen-III C-methyltransferase (EC 2.1.1.107), encoded by fig|287.6645.peg.581 or fig|287.6645.peg.2731 or fig|287.6645.peg.3853.
- S-Adenosyl-L-methionine + Precorrin 1 <-> S-Adenosyl-homocysteine + Precorrin 2 in the cytosol_0. S-adenosyl-L-methionine:precorrin-1 C-methyltransferase (EC 2.1.1.107), encoded by fig|287.6645.peg.581 or fig|287.6645.peg.2731 or fig|287.6645.peg.3853.

D-Alanine metabolism
- L-Alanine <-> D-Alanine in the cytosol_0. alanine racemase (EC 5.1.1.1), encoded by fig|287.6645.peg.6247 or fig|287.6645.peg.5743.
- ATP + 2 D-Alanine -> ADP + Phosphate + Ala-Ala + H+ in the cytosol_0. D-AlanineD-Alanine ligase (ADP-forming) (EC 6.3.2.4), encoded by unknown gene.

L-carnitine degradation II
- NAD + Carnitine <-> NADH + H+ + 3-Dehydrocarnitine in the cytosol_0. Carnitine:NAD+ 3-oxidoreductase (EC 1.1.1.108), encoded by fig|287.6645.peg.6335.

Toluene degradation
- O2 + 4-Methylcatechol <-> 2 H+ + 3-Methyl-cis,cis-muconate in the cytosol_0. 4-Methylcatechol:oxygen 1,2-oxidoreductase(decyclizing) (EC 1.13.11.1), encoded by fig|287.6645.peg.3026.
- NAD + (Hydroxymethylphenyl)succinyl-CoA <-> NADH + H+ + Benzoylsuccinyl-CoA in the cytosol_0. (3S)-3-Hydroxyacyl-CoA:NAD+ oxidoreductase (EC 1.1.1.35), encoded by fig|287.6645.peg.2131 or fig|287.6645.peg.3897 or fig|287.6645.peg.2975 or fig|287.6645.peg.6101 or fig|287.6645.peg.4010.

superpathway of methylglyoxal degradation
- D-Lactate + Ubiquinone-8 -> Pyruvate + Ubiquinol-8 in the cytosol_0. D-lactate dehydrogenase (EC 1.1.-.-, 1.1.2.4, 1.1.5.-), encoded by fig|287.6645.peg.2368 or fig|287.6645.peg.4739.

aerobic respiration I (cytochrome c)
- NADH + H+ + Ubiquinone-8 -> NAD + Ubiquinol-8 in the cytosol_0. dihydronicotinamide adenine dinucleotide coenzyme Q reductase (EC 1.6.5.2, 1.6.5.3, 1.6.5.9), encoded by fig|287.6645.peg.2646 or fig|287.6645.peg.5315.
- Succinate + Ubiquinone-8 <-> Fumarate + Ubiquinol-8 in the cytosol_0. fumarate reductase complex ie FRD involved in anaerobic respiration repressed in aerobic respiration (EC 1.3.5.1, 1.3.99.1), encoded by fig|287.6645.peg.4055 or unknown genes and fig|287.6645.peg.4057 and fig|287.6645.peg.4056 and unknown gene) or (fig|287.6645.peg.4055 and fig|287.6645.peg.4054).

acetoin degradation
- NAD + CoA + ACTN <-> NADH + Acetyl-CoA + H+ + Acetaldehyde in the cytosol_0. acetyl CoA acetoin O acetyltransferase (EC 2.3.1.190), encoded by fig|287.6645.peg.875 and unknown gene and fig|287.6645.peg.876 and fig|287.6645.peg.877.

L-carnitine degradation I
- Carnitinyl-CoA <-> H2O + crotonobetainyl-CoA in the cytosol_0. Carnityl-CoA dehydratse (EC 4.2.1.-, 4.2.1.149), encoded by fig|287.6645.peg.5795.

Selenocompound metabolism
- H2O + ATP + Selenide <-> Phosphate + AMP + 2 H+ + Selenophosphate in the cytosol_0. ATP:selenide, water phosphotransferase (EC 2.7.9.3), encoded by fig|287.6645.peg.3996.

Metabolism of xenobiotics by cytochrome P450
- NADH + H+ + Chloral hydrate <-> H2O + NAD + Trichloroethanol in the cytosol_0. Trichloroethanol:NAD+ oxidoreductase (EC 1.1.1.1), encoded by fig|287.6645.peg.6099 or fig|287.6645.peg.3485 or fig|287.6645.peg.3621 or fig|287.6645.peg.3274 or fig|287.6645.peg.4508 or fig|287.6645.peg.6376.

Glycosphingolipid biosynthesis - ganglio series
- CMP-N-acetylneuraminate + GM3 <-> CMP + H+ + GD3 in the cytosol_0. CMP N acetylneuraminate alpha N acetylneuraminyl 2 3 beta D galactoside alpha 2 8 N acetylneuraminyltransferase (EC 2.4.99.8), encoded by fig|287.6645.peg.990.

pyruvate fermentation to hexanol (engineered)
- NADH + H+ + (2E)-Hexenoyl-CoA -> NAD + Hexanoyl-CoA in the cytosol_0. trans 2 hexenoyl CoA reductase NAD (EC 1.3.1.44), encoded by fig|287.6645.peg.2977 or fig|287.6645.peg.3216.

long-chain fatty acid activation
- ATP + CoA + ocdca -> PPi + AMP + H+ + strcoa in the cytosol_0. acyl coenzyme A ligase (EC 6.2.1.3), encoded by fig|287.6645.peg.1795 or fig|287.6645.peg.4021 or fig|287.6645.peg.1186 or fig|287.6645.peg.1796.
- ATP + CoA + Myristic acid -> PPi + AMP + H+ + Myristoyl-CoA in the cytosol_0. acyl coenzyme A ligase (EC 6.2.1.3), encoded by fig|287.6645.peg.4021 or fig|287.6645.peg.1795 or fig|287.6645.peg.1796 or fig|287.6645.peg.1186.

L-lysine biosynthesis V
- NADPH + H+ + N2-Acetyl-L-aminoadipyl-delta-phosphate -> NADP + Phosphate + N2-Acetyl-L-aminoadipate semialdehyde in the cytosol_0. rxn04658 (EC 1.2.1.-), encoded by fig|287.6645.peg.1979.

L-valine degradation I
- FADH2 + Methacrylyl-CoA -> FAD + H+ + Isobutyryl-CoA in the cytosol_0. isobutyryl CoA dehydrogenase (EC 1.3.8.-), encoded by fig|287.6645.peg.4928.

Sesquiterpenoid and triterpenoid biosynthesis
- Farnesyldiphosphate <-> PPi + H+ + alpha-Farnesene in the cytosol_0. 2E 6E farnesyl diphosphate lyase 3E 6E alpha farnesene forming (EC 4.2.3.46), encoded by fig|287.6645.peg.3955.

Atrazine degradation
- H2O + Biuret <-> NH3 + Allophanate in the cytosol_0. biuret amidohydrolase (EC 3.5.1.84), encoded by fig|287.6645.peg.19 or fig|287.6645.peg.4534.

superpathway of cytosolic glycolysis (plants), pyruvate dehydrogenase and TCA cycle
- NAD + CoA + 2-Oxoglutarate <-> NADH + CO2 + Succinyl-CoA in the cytosol_0. 2 Oxoglutarate dehydrogenase complex (EC 1.2.1.M9, 1.2.4.2, 1.8.1.4), encoded by fig|287.6645.peg.4053 or fig|287.6645.peg.4051 or fig|287.6645.peg.4052 or fig|287.6645.peg.6242.

Drug metabolism - other enzymes
- PRPP + 5-FU <-> PPi + 5-Fluorouridine monophosphate in the cytosol_0. 5 fluorouridine monophosphate diphosphate phospho alpha D ribosyl transferase (EC 2.4.2.10), encoded by fig|287.6645.peg.1988.
- H2O + H+ + 5'-Deoxy-5-fluorocytidine <-> NH3 + Doxifluridine in the cytosol_0. 5'-deoxy-5-fluorocytidine aminohydrolase (EC 3.5.4.5), encoded by fig|287.6645.peg.3833.

Styrene degradation
- H2O + Acrylamide -> NH3 + Acrylate in the cytosol_0. AMID5 (EC 3.5.1.4), encoded by fig|287.6645.peg.1483 or fig|287.6645.peg.1724 or fig|287.6645.peg.1255.

Polyketide sugar unit biosynthesis
- dTDP-4-amino-4,6-dideoxy-D-glucose <-> NH3 + dTDP-3-oxo-4,6-dideoxy-D-glucose in the cytosol_0. dTDP-4-amino-4,6-dideoxy-D-glucose ammonia-lyase(dTDP-3-oxo-4,6-dideoxy-D-glucose-forming) (EC 4.3.1.-), encoded by fig|287.6645.peg.5720 or fig|287.6645.peg.1183.

L-cysteine degradation III
- HCN + Mercaptopyruvate <-> Pyruvate + H+ + Thiocyanate in the cytosol_0. 3-mercaptopyruvate:cyanide sulfurtransferase (EC 2.8.1.2), encoded by fig|287.6645.peg.569.

pentose phosphate pathway (oxidative branch) I
- NADP + D-glucose-6-phosphate <-> NADPH + H+ + 6-phospho-D-glucono-1-5-lactone in the cytosol_0. D glucose 6 phosphate NADP 1 oxidoreductase (EC 1.1.1.363, 1.1.1.49), encoded by fig|287.6645.peg.1919 or fig|287.6645.peg.6390.

beta-alanine biosynthesis II
- ATP + CoA + Propionate <-> PPi + AMP + H+ + Propionyl-CoA in the cytosol_0. Propanoate:CoA ligase (AMP-forming) (EC 6.2.1.1, 6.2.1.17), encoded by fig|287.6645.peg.1518.

2'-deoxymugineic acid phytosiderophore biosynthesis
- 3 S-Adenosyl-L-methionine <-> 4 H+ + 3 5-Methylthioadenosine + Nicotianamine in the cytosol_0. S adenosyl L methionine S adenosyl L methionine 3 amino 3 carboxypropyltransferase (EC 2.5.1.43), encoded by fig|287.6645.peg.3504 or fig|287.6645.peg.2627.

superpathway of branched chain amino acid biosynthesis
- 2-Aceto-2-hydroxybutanoate + NADPH + H+ -> NADP + 2,3-Dihydroxy-3-methylvalerate in the cytosol_0. ketol-acid reductoisomerase (2-Acetolactate) (EC 1.1.1.86), encoded by unknown gene.

superpathway of (Kdo)2-lipid A biosynthesis
- D-Ribulose5-phosphate -> D-Arabinose5-phosphate in the cytosol_0. D arabinose 5 phosphate aldose ketose isomerase (EC 5.3.1.13), encoded by unknown gene.